Urea cycle in Bacteroides thetaiotaomicron
Subsystem of Bacteroides_thetaiotaomicron_VPI_5482&Escherichia_coli_str_K_12_substr_MG1655 (Aruldoss-Immanuel/Community_model), a genome-scale metabolic model of Bacteroides thetaiotaomicron. It holds 14 reactions and 12 genes.

reaction | equation | compartment | EC | gene rule | PMID
ACGS_org1: N-acetylglutamate synthase | Acetyl-CoA + L-glutamate(1-) → N-acetyl-L-glutamate(2-) + CoA + H+ | c org1 | - | 6666666.58896.peg.4011_org1 | -
ACODAr_org1: Acetylornithine deacetylase, reversible | N(2)-acetyl-L-ornithine + H2O ⇌ acetate + Ornithine | c org1 | - | 6666666.58896.peg.3788_org1 | -
ORNDC_org1: Ornithine Decarboxylase | H+ + Ornithine → CO2 + Putrescine | c org1 | - | - | -
SPMS_org1: Spermidine Synthase | S-Adenosylmethioninamine + Putrescine → 5-Methylthioadenosine + H+ + Spermidine | c org1 | - | - | -
AGPR_org1: N-acetyl-g-glutamyl-phosphate reductase | 2-acetamido-5-oxopentanoate + NADP+ + phosphate ⇌ N-acetyl-L-gamma-glutamyl phosphate(3-) + H+ + NADPH | c org1 | - | 6666666.58896.peg.4009_org1 | -
ARGN_org1: Arginase | L-argininium(1+) + H2O → Ornithine + Urea | c org1 | - | 6666666.58896.peg.1159_org1 | -
G5SADs_org1: L-Glutamate 5-Semialdehyde Dehydratase (Spontaneous) | L-Glutamate 5-semialdehyde → 1-Pyrroline-5-carboxylate + H2O + H+ | c org1 | - | - | -
ACGS_org2: N-acetylglutamate synthase | Acetyl-CoA + L-glutamate(1-) → N-acetyl-L-glutamate(2-) + CoA + H+ | c org2 | - | 511145.12.peg.2916_org2 | -
ACODAr_org2: Acetylornithine deacetylase, reversible | N(2)-acetyl-L-ornithine + H2O ⇌ acetate + Ornithine | c org2 | - | 511145.12.peg.4078_org2 | -
OCBT_org2: ornithine carbamoyltransferase | Carbamoyl phosphate + Ornithine ⇌ L-citrulline + H+ + phosphate | c org2 | - | 511145.12.peg.277_org2 or 511145.12.peg.4384_org2 | -
ORNDC_org2: Ornithine Decarboxylase | H+ + Ornithine → CO2 + Putrescine | c org2 | - | 511145.12.peg.3061_org2 or 511145.12.peg.723_org2 | -
SPMS_org2: Spermidine Synthase | S-Adenosylmethioninamine + Putrescine → 5-Methylthioadenosine + H+ + Spermidine | c org2 | - | 511145.12.peg.123_org2 | -
AGPR_org2: N-acetyl-g-glutamyl-phosphate reductase | 2-acetamido-5-oxopentanoate + NADP+ + phosphate ⇌ N-acetyl-L-gamma-glutamyl phosphate(3-) + H+ + NADPH | c org2 | - | 511145.12.peg.4079_org2 | -
G5SADs_org2: L-Glutamate 5-Semialdehyde Dehydratase (Spontaneous) | L-Glutamate 5-semialdehyde → 1-Pyrroline-5-carboxylate + H2O + H+ | c org2 | - | - | -